Histidine metabolism in Xylella fastidiosa (strain M12)
Subsystem of Path2Models BMID000000141229, a genome-scale metabolic model of Xylella fastidiosa (strain M12). It holds 10 reactions and 16 genes.
The model assigns no subsystems; reactions are grouped by the KEGG pathway of their KEGG reaction, so a group may be only a fragment of its pathway. Arrows are two-way because the pipeline did not curate directions.

1. 1-(5-phospho-D-ribosyl)-ATP:diphosphate phospho-alpha-D-ribosyl-transferase, EC 2.4.2.17
   ATP + 5-phosphoribosyl diphosphate <-> diphosphate(3-) + 1-(5-phospho-D-ribosyl)-ATP  (intracellular)
   Genes: Xfasm12_1420 or MetaCyc_GH0D_1454_MONOMER

2. Phosphoribosyl-ATP pyrophosphohydrolase, EC 3.6.1.31
   H(+) + diphosphate(3-) + 1-(5-phosphoribosyl)-5'-AMP <-> 1-(5-phospho-D-ribosyl)-ATP + H2O  (intracellular)
   Genes: Xfasm12_1413 or MetaCyc_GH0D_1447_MONOMER

3. 5-Amino-2-oxopentanoate:2-oxoglutarate aminotransferase, EC 2.6.1.9
   3-(imidazol-4-yl)-2-oxopropyl phosphate(2-) + L-glutamate <-> L-histidinol phosphate(1-) + 2-oxoglutarate  (intracellular)
   Genes: Xfasm12_1418 or MetaCyc_GH0D_1452_MONOMER

4. L-Histidinol-phosphate phosphohydrolase, EC 3.1.3.15
   L-histidinol(1+) + phosphate <-> L-histidinol phosphate(1-) + H2O  (intracellular)
   Genes: Xfasm12_1417 or MetaCyc_GH0D_1451_MONOMER

5. D-erythro-1-(Imidazol-4-yl)glycerol 3-phosphate hydro-lyase, EC 4.2.1.19
   3-(imidazol-4-yl)-2-oxopropyl phosphate(2-) + H2O <-> D-erythro-1-(imidazol-4-yl)glycerol 3-phosphate(2-)  (intracellular)
   Genes: Xfasm12_1417 or MetaCyc_GH0D_1451_MONOMER

6. R04558, EC 2.4.2.-, 4.1.3.-
   H(+) + D-erythro-1-(imidazol-4-yl)glycerol 3-phosphate(2-) + 5-amino-1-(5-phospho-D-ribosyl)imidazole-4-carboxamide(2-) + L-glutamate <-> 5-[(5-phospho-1-deoxy-D-ribulos-1-ylimino)methylamino]-1-(5-phospho-D-ribosyl)imidazole-4-carboxamide + L-glutamine zwitterion  (intracellular)
   Genes: Xfasm12_1414 or Xfasm12_1416 or MetaCyc_GH0D_1448_MONOMER or MetaCyc_GH0D_1450_MONOMER

7. N-(5'-Phospho-D-ribosylformimino)-5-amino-1- (5''-phospho-D-ribosyl)-4-imidazolecarboxamide ketol-isomerase, EC 5.3.1.16
   1-(5-phospho-D-ribosyl)-5-[(5-phospho-D-ribosylamino)methylideneamino]imidazole-4-carboxamide(4-) <-> 5-[(5-phospho-1-deoxy-D-ribulos-1-ylimino)methylamino]-1-(5-phospho-D-ribosyl)imidazole-4-carboxamide  (intracellular)
   Genes: Xfasm12_1415 or MetaCyc_GH0D_1449_MONOMER

8. 1-(5-phospho-D-ribosyl)-AMP 1,6-hydrolase, EC 3.5.4.19
   1-(5-phospho-D-ribosyl)-5-[(5-phospho-D-ribosylamino)methylideneamino]imidazole-4-carboxamide(4-) <-> 1-(5-phosphoribosyl)-5'-AMP + H2O  (intracellular)
   Genes: Xfasm12_1413 or MetaCyc_GH0D_1447_MONOMER

9. L-histidinal:NAD+ oxidoreductase, EC 1.1.1.23
   H2O + L-histidinal + NAD(+) <-> 2 H(+) + NADH(2-) + L-histidine zwitterion  (intracellular)
   Genes: Xfasm12_1419 or MetaCyc_GH0D_1453_MONOMER

10. L-Histidinol:NAD+ oxidoreductase, EC 1.1.1.23
   H(+) + NADH(2-) + L-histidinal <-> L-histidinol(1+) + NAD(+)  (intracellular)
   Genes: Xfasm12_1419 or MetaCyc_GH0D_1453_MONOMER